PYR-TO-BUT-NADPH in an organism or community that the file does not name
Subsystem of filtered-Reactions.tbl (DriesClose/Validation-PaRMMoSaHN), a genome-scale metabolic model of an organism or community that the file does not name. It holds 3 reactions and 1 gene.

1. (S)-3-Hydroxybutanoyl-CoA:NADP+ oxidoreductase, EC 1.1.1.157
   H+ + NADPH + Acetoacetyl-CoA -> NADP + (S)-3-Hydroxybutyryl-CoA  (cytosol)
   Genes: NOEMGP_10635

2. (S)-3-Hydroxybutanoyl-CoA:NADP+ oxidoreductase, EC 1.1.1.157
   2 H+ + NADPH + Acetoacetyl-CoA -> NADP + 3-Hydroxybutanoyl-CoA  (cytosol)
   Genes: NOEMGP_10635

3. (S)-3-hydroxyacyl-CoA:NAD+ oxidoreductase, EC 1.1.1.35
   H+ + NADH + 3-Oxoadipyl-CoA -> NAD + (3S)-3-Hydroxyadipyl-CoA  (cytosol)
   Genes: NOEMGP_10635